Lactobacillus plantarum strain P22 (Tjmoutinho/Lactobacillus): Propanoate metabolism
Organism: Lactiplantibacillus plantarum
8 reactions and 14 genes.
The model file names no subsystems; reactions are grouped by the subsystem or pathway that their identifiers have in BiGG, VMH, KEGG or MetaCyc, so a group may be only a fragment of its pathway.

1. (S)-2-Methyl-3-oxopropanoyl-CoA:pyruvate carboxyltransferase, EC 2.1.3.1
   Pyruvate + D-methylmalonyl-CoA <-> Oxaloacetate + Propionyl-CoA  (cytosol)
   Genes: 1590_._325_._peg_._1053

2. Malonyl-CoA:pyruvate carboxytransferase, EC 2.1.3.1
   Pyruvate + Malonyl-CoA <-> Acetyl-CoA + Oxaloacetate  (cytosol)
   Genes: 1590_._325_._peg_._1053

3. propanoyl-CoA:formate C-propanoyltransferase, EC 2.3.1.-, 2.3.1.54
   CoA + 2-Oxobutyrate <-> Formate + Propionyl-CoA  (cytosol)
   Genes: 1590_._325_._peg_._1137 or 1590_._325_._peg_._3027

4. propanoyl-CoA:phosphate propanoyltransferase, EC 2.3.1.-, 2.3.1.222, 2.3.1.8
   Phosphate + Propionyl-CoA <-> CoA + Propionyl phosphate  (cytosol)
   Genes: 1590_._325_._peg_._124

5. ATP:propanoate phosphotransferase, EC 2.7.2.1, 2.7.2.15
   ATP + Propionate <-> ADP + Propionyl phosphate  (cytosol)
   Genes: 1590_._325_._peg_._1530 or 1590_._325_._peg_._2485 or 1590_._325_._peg_._2517

6. 3-oxopropanoate:NADP+ oxidoreductase (CoA-malonylating), EC 1.2.1.-, 1.2.1.18, 1.2.1.75
   NADP + CoA + 3-Oxopropanoate <-> NADPH + H+ + Malonyl-CoA  (cytosol)
   Genes: 1590_._325_._peg_._2929

7. Propane-1,3-diol:NAD+ 1-oxidoreductase, EC 1.1.1.1, 1.1.1.202
   NADH + H+ + Propanal <-> NAD + Optal  (cytosol)
   Genes: 1590_._325_._peg_._315

8. 2-Hydroxybutyrate:NAD+ oxidoreductase, EC 1.1.1.27
   NAD + 2-Hydroxybutyrate <-> NADH + H+ + 2-Oxobutyrate  (cytosol)
   Genes: 1590_._325_._peg_._1347 or 1590_._325_._peg_._1498 or 1590_._325_._peg_._2128 or 1590_._325_._peg_._2720 or 1590_._325_._peg_._2991

Genes: 1590_._325_._peg_._1053, 1590_._325_._peg_._1137, 1590_._325_._peg_._3027, 1590_._325_._peg_._2929, 1590_._325_._peg_._124, 1590_._325_._peg_._1530, 1590_._325_._peg_._2485, 1590_._325_._peg_._2517, 1590_._325_._peg_._315, 1590_._325_._peg_._1347, 1590_._325_._peg_._1498, 1590_._325_._peg_._2128, 1590_._325_._peg_._2720, 1590_._325_._peg_._2991